KBase model GCF_000013985.1: Sulfur metabolism
Organism: Sphingopyxis alaskensis RB2256
4 reactions and 3 genes.
The model file names no subsystems; reactions are grouped by the subsystem or pathway that their identifiers have in BiGG, VMH, KEGG or MetaCyc, so a group may be only a fragment of its pathway.

reaction | equation | compartment | EC | gene rule | PMID
AMP,sulfite:thioredoxin-disulfide oxidoreductase(adenosine-5'-phosphosulfate-forming) | APS + trdrd => AMP + H+ + Sulfite + trdox | cytosol | 1.8.4.10 | SALA_RS03860 | -
hydrogen-sulfide:NADP+ oxidoreductase | 3 H2O + 3 NADP + H2S <=> 3 NADPH + 3 H+ + Sulfite | cytosol | 1.8.1.2, 1.8.2.2 | SALA_RS03870 | -
adenosine 3',5'-bisphosphate,sulfite:oxidized-thioredoxin oxidoreductase (3'-phosphoadenosine-5'-phosphosulfate -forming) | 3-phosphoadenylylsulfate + trdrd => Adenosine 3-5-bisphosphate + H+ + Sulfite + trdox | cytosol | 1.8.4.8 | SALA_RS03860 | -
FMNH2-dependent monooxygenase (methanesulfonate) | O2 + FMNH2 + methanesulfonate => H2O + FMN + Formaldehyde + H+ + Sulfite | cytosol | 1.14.14.34 | SALA_RS08445 | -

Genes: SALA_RS03860, SALA_RS08445, SALA_RS03870